GCA_014931415.1 (dienerlab/2026_strain_course): succinate to chytochrome c oxidase via cytochrome c6
Organism: an organism or community that the file does not name
7 reactions and 2 genes.

1. fumarate reductase (rxn08527_c0), EC 1.3.5.1
   Fumarate + Menaquinol 8 => Succinate + Menaquinone 8  (cytosol)
   Genes: CP063121_1_831 or CP063121_1_832

2. fumarate reductase complex (i.e. FRD, involved in anaerobic respiration, repressed in aerobic respiration) (rxn09272_c0), EC 1.3.5.1
   Succinate + Ubiquinone-8 => Fumarate + Ubiquinol-8  (cytosol)
   Genes: CP063121_1_831 or CP063121_1_832

3. fumarate reductase (rxn08528_c0), EC 1.3.5.1
   Fumarate + 2-Demethylmenaquinol 8 => Succinate + 2-Demethylmenaquinone 8  (cytosol)
   Genes: CP063121_1_831 or CP063121_1_832

4. Succinic dehydrogenase (rxn09417_c0), EC 1.3.5.1
   Succinate + Ubiquinone-6 => Fumarate + Ubiquinol-6  (cytosol)
   Genes: CP063121_1_831 or CP063121_1_832

5. fumarate reductase (rxn10619_c0), EC 1.3.5.1
   Fumarate + Menaquinol6 => Succinate + Menaquinone6  (cytosol)
   Genes: CP063121_1_831 or CP063121_1_832

6. succinate dehydrogenase (menaquinol 7:0 proton) (rxn13706_c0), EC 1.3.5.1
   Fumarate [cytosol] + mql7 [extracellular space] <=> Succinate [cytosol] + Menaquinone 7 [extracellular space]
   Genes: CP063121_1_831 or CP063121_1_832

7. succinate dehydrogenase (methylmenaquinol 7: 0proton) (rxn13707_c0), EC 1.3.5.1
   Fumarate [cytosol] + methymenaquinol 7 [extracellular space] => Succinate [cytosol] + methylmenaquinone 7 [extracellular space]
   Genes: CP063121_1_831 or CP063121_1_832